phosphatidylcholine acyl editing in Isoalcanivorax pacificus
Subsystem of Alcanivorax-pacificus (paromita98/RECONSTRUCTION-OF-GENOME-SCALE-METABOLIC-MODEL), a genome-scale metabolic model of Isoalcanivorax pacificus. It holds 84 reactions.

- ATP + CoA + Butyrate → PPi + H+ + AMP + Butyryl-CoA in the cytosol. Butanoate:CoA ligase (AMP-forming) (EC 6.2.1.3), no gene assigned.
- ATP + CoA + fa1 → PPi + AMP + fa1coa in the cytosol. FACOAL140(ISO) (EC 6.2.1.3), no gene assigned.
- ATP + CoA + fa4 → PPi + AMP + fa4coa in the cytosol. FACOAL150(anteiso) (EC 6.2.1.3), no gene assigned.
- ATP + CoA + fa3 → PPi + AMP + fa3coa in the cytosol. FACOAL150(ISO) (EC 6.2.1.3), no gene assigned.
- ATP + CoA + fa6 → PPi + AMP + fa6coa in the cytosol. FACOAL160(ISO) (EC 6.2.1.3), no gene assigned.
- ATP + CoA + fa12 → PPi + AMP + fa12coa in the cytosol. FACOAL170(anteiso) (EC 6.2.1.3), no gene assigned.
- ATP + CoA + fa11 → PPi + AMP + fa11coa in the cytosol. FACOAL170(ISO) (EC 6.2.1.3), no gene assigned.
- H2O + Phosphatidylethanolamine ⇌ H+ + Carboxylic acid + L-1-Lysophosphatidylethanolamine in the cytosol. Phosphatidylethanolamine 1-acylhydrolase (EC 3.1.1.32), no gene assigned.
- H2O + Lecithin ⇌ H+ + Carboxylic acid + 2-Lysolecithin in the cytosol. Phosphatidylcholine 2-acylhydrolase (EC 3.1.1.4), no gene assigned.
- H2O + Lecithin ⇌ H+ + Carboxylic acid + 3-Lysolecithin in the cytosol. Phosphatidylcholine 1-acylhydrolase (EC 3.1.1.32), no gene assigned.
- H2O + Plasmenylethanolamine ⇌ H+ + Carboxylic acid + 1-Alkenylglycerophosphoethanolamine in the cytosol. Plasmenylethanolamine 2-acylhydrolase (EC 3.1.1.4), no gene assigned.
- H2O + 1-Radyl-2-acyl-sn-glycero-3-phosphocholine ⇌ H+ + Carboxylic acid + 1-Alkyl-sn-glycero-3-phosphocholine in the cytosol. Plasmanylcholine 2-acylhydrolase (EC 3.1.1.4), no gene assigned.
- H2O + Plasmenylcholine ⇌ H+ + Carboxylic acid + 1-Alkenylglycerophosphocholine in the cytosol. Plasmenylcholine 2-acylhydrolase (EC 3.1.1.4), no gene assigned.
- H2O + Plasmenylcholine ⇌ H+ + 1-Alkenylglycerophosphocholine + Alkanate in the cytosol. Plasmenylcholine 2-acylhydrolase (EC 3.1.1.4), no gene assigned.
- Acyl-CoA + 1-Alkyl-sn-glycero-3-phosphocholine → H+ + CoA + 1-Radyl-2-acyl-sn-glycero-3-phosphocholine in the cytosol. Acyl-CoA:1-alkyl-sn-glycero-3-phosphocholine O-acyltransferase (EC 2.3.1.23), no gene assigned.
- 3-Lysolecithin + Fatty acid → H2O + Lecithin in the cytosol. Phosphatidylcholine 1-acylhydrolase (EC 3.1.1.32), no gene assigned.
- 2-Lysolecithin + Acyl-CoA → H+ + CoA + Lecithin in the cytosol. Acyl-CoA:1-acyl-sn-glycero-3-phosphocholine O-acyltransferase (EC 2.3.1.23), no gene assigned.
- ATP [cytosol] + CoA [cytosol] + H+ [extracellular space] + Decanoate [extracellular space] → PPi [cytosol] + 2 H+ [cytosol] + AMP [cytosol] + Decanoyl-CoA [cytosol]. fatty-acid-CoA ligase (decanoate transport via vectoral Co-A coupling) (EC 6.2.1.3), no gene assigned.
- ATP [cytosol] + CoA [cytosol] + H+ [extracellular space] + ddca [extracellular space] → PPi [cytosol] + 2 H+ [cytosol] + AMP [cytosol] + Lauroyl-CoA [cytosol]. fatty-acid-CoA ligase (dodecanoate transport via vectoral Co-A coupling) (EC 6.2.1.3), no gene assigned.
- ATP [cytosol] + CoA [cytosol] + H+ [extracellular space] + Myristic acid [extracellular space] → PPi [cytosol] + 2 H+ [cytosol] + AMP [cytosol] + Myristoyl-CoA [cytosol]. fatty-acid-CoA ligase (tetradecanoate transport via vectoral Co-A coupling) (EC 6.2.1.3), no gene assigned.
- ATP [cytosol] + CoA [cytosol] + H+ [extracellular space] + tetradecenoate [extracellular space] → PPi [cytosol] + H+ [cytosol] + AMP [cytosol] + Tetradecenoyl-CoA [cytosol]. fatty-acid-CoA ligase (tetradecenoate transport via vectoral Co-A coupling) (EC 6.2.1.3), no gene assigned.
- ATP [cytosol] + CoA [cytosol] + H+ [extracellular space] + Palmitate [extracellular space] → PPi [cytosol] + 2 H+ [cytosol] + AMP [cytosol] + Palmitoyl-CoA [cytosol]. fatty-acid-CoA ligase (hexadecanoate transport via vectoral Co-A coupling) (EC 6.2.1.3), no gene assigned.
- ATP [cytosol] + CoA [cytosol] + H+ [extracellular space] + hexadecenoate [extracellular space] → PPi [cytosol] + H+ [cytosol] + AMP [cytosol] + Hexadecenoyl-CoA [cytosol]. fatty-acid-CoA ligase (hexadecenoate transport via vectoral Co-A coupling) (EC 6.2.1.3), no gene assigned.
- ATP [cytosol] + CoA [cytosol] + H+ [extracellular space] + ocdca [extracellular space] → PPi [cytosol] + 2 H+ [cytosol] + AMP [cytosol] + strcoa [cytosol]. fatty-acid-CoA ligase (octadecanoate transport via vectoral Co-A coupling) (EC 6.2.1.3), no gene assigned.
- ATP [cytosol] + CoA [cytosol] + H+ [extracellular space] + octadecenoate [extracellular space] → PPi [cytosol] + H+ [cytosol] + AMP [cytosol] + Octadecenoyl-CoA [cytosol]. fatty-acid-CoA ligase (octadecenoate transport via vectoral Co-A coupling) (EC 6.2.1.3), no gene assigned.
- ATP [cytosol] + CoA [cytosol] + H+ [extracellular space] + Hexanoate [extracellular space] → PPi [cytosol] + 2 H+ [cytosol] + AMP [cytosol] + Hexanoyl-CoA [cytosol]. fatty-acid-CoA ligase (hexanoate transport via vectoral Co-A coupling) (EC 6.2.1.3), no gene assigned.
- ATP [cytosol] + CoA [cytosol] + H+ [extracellular space] + octanoate [extracellular space] → PPi [cytosol] + 2 H+ [cytosol] + AMP [cytosol] + Octanoyl-CoA [cytosol]. fatty-acid-CoA ligase (octanoate transport via vectoral Co-A coupling) (EC 6.2.1.3), no gene assigned.
- H2O + 1,2-didodecanoyl-sn-glycerol 3-phosphate → H+ + ddca + 2-dodecanoyl-sn-glycerol 3-phosphate in the cytosol. Phospholipase A1 (phosphatidate, n-C12:0) (periplasm) (EC 3.1.1.32), no gene assigned.
- ATP + CoA + ddca → PPi + H+ + AMP + Lauroyl-CoA in the cytosol. acyl-coenzyme A ligase (EC 6.2.1.3), no gene assigned.
- H2O + 1,2-ditetradecanoyl-sn-glycerol 3-phosphate → H+ + Myristic acid + 2-tetradecanoyl-sn-glycerol 3-phosphate in the cytosol. Phospholipase A1 (phosphatidate, n-C14:0) (periplasm) (EC 3.1.1.32), no gene assigned.
- ATP + CoA + Myristic acid → PPi + H+ + AMP + Myristoyl-CoA in the cytosol. acyl-coenzyme A ligase (EC 6.2.1.3), no gene assigned.
- H2O + 1,2-ditetradec-7-enoyl-sn-glycerol 3-phosphate → H+ + tetradecenoate + 2-tetradec-7-enoyl-sn-glycerol 3-phosphate in the cytosol. Phospholipase A1 (phosphatidate, n-C14:1) (periplasm) (EC 3.1.1.32), no gene assigned.
- H2O + 1,2-dihexadecanoyl-sn-glycerol 3-phosphate → H+ + Palmitate + 2-hexadecanoyl-sn-glycerol 3-phosphate in the cytosol. Phospholipase A1 (phosphatidate, n-C16:0) (periplasm) (EC 3.1.1.32), no gene assigned.
- ATP + CoA + Palmitate → PPi + H+ + AMP + Palmitoyl-CoA in the cytosol. Palmitate:CoA ligase (AMP-forming) (EC 6.2.1.3), no gene assigned.
- H2O + 1,2-dihexadec-9-enoyl-sn-glycerol 3-phosphate → H+ + hexadecenoate + 2-hexadec-9-enoyl-sn-glycerol 3-phosphate in the cytosol. Phospholipase A1 (phosphatidate, n-C16:1) (periplasm) (EC 3.1.1.32), no gene assigned.
- H2O + 1,2-dioctadecanoyl-sn-glycerol 3-phosphate → H+ + ocdca + 2-octadecanoyl-sn-glycerol 3-phosphate in the cytosol. Phospholipase A1 (phosphatidate, n-C18:0) (periplasm) (EC 3.1.1.32), no gene assigned.
- ATP + CoA + ocdca → PPi + H+ + AMP + strcoa in the cytosol. acyl-coenzyme A ligase (EC 6.2.1.3), no gene assigned.
- H2O + 1,2-dioctadec-11-enoyl-sn-glycerol 3-phosphate → H+ + octadecenoate + 2-octadec-11-enoyl-sn-glycerol 3-phosphate in the cytosol. Phospholipase A1 (phosphatidate, n-C18:1) (periplasm) (EC 3.1.1.32), no gene assigned.
- H2O + phosphatidylethanolamine didodecanoyl → H+ + ddca + 2-Acyl-sn-glycero-3-phosphoethanolamine dodecanoyl in the cytosol. Phospholipase A1 (phosphatidylethanolamine, n-C12:0) (periplasm) (EC 3.1.1.32), no gene assigned.
- H2O + phosphatidylethanolamine ditetradecanoyl → H+ + Myristic acid + 2-Acyl-sn-glycero-3-phosphoethanolamine tetradecanoyl in the cytosol. Phospholipase A1 (phosphatidylethanolamine, n-C14:0) (periplasm) (EC 3.1.1.32), no gene assigned.
- H2O + phosphatidylethanolamine ditetradec-7-enoyl → H+ + tetradecenoate + 2-Acyl-sn-glycero-3-phosphoethanolamine tetradec-7-enoyl in the cytosol. Phospholipase A1 (phosphatidylethanolamine, n-C14:1) (periplasm) (EC 3.1.1.32), no gene assigned.
- H2O + phosphatidylethanolamine dihexadecanoyl → H+ + Palmitate + 2-Acyl-sn-glycero-3-phosphoethanolamine (n-C16:0) in the cytosol. Phospholipase A1 (phosphatidylethanolamine, n-C16:0) (periplasm) (EC 3.1.1.32), no gene assigned.
- H2O + phosphatidylethanolamine dihexadec-9enoyl → H+ + hexadecenoate + 2-Acyl-sn-glycero-3-phosphoethanolamine hexadec-9-enoyl in the cytosol. Phospholipase A1 (phosphatidylethanolamine, n-C16:1) (periplasm) (EC 3.1.1.32), no gene assigned.
- H2O + phosphatidylethanolamine dioctadecanoyl → H+ + ocdca + 2-Acyl-sn-glycero-3-phosphoethanolamine (n-C18:0) in the cytosol. Phospholipase A1 (phosphatidylethanolamine, n-C18:0) (periplasm) (EC 3.1.1.32), no gene assigned.
- H2O + phosphatidylethanolamine dioctadec-11-enoyl → H+ + octadecenoate + 2-Acyl-sn-glycero-3-phosphoethanolamine octadec-11-enoyl in the cytosol. Phospholipase A1 (phosphatidylethanolamine, n-C18:1) (periplasm) (EC 3.1.1.32), no gene assigned.
- H2O + Phosphatidylglycerol didodecanoyl → H+ + ddca + 2-Acyl-sn-glycero-3-phosphoglycerol dodecanoyl in the cytosol. Phospholipase A1 (phosphatidylglycerol, n-C12:0) (periplasm) (EC 3.1.1.32), no gene assigned.
- H2O + Phosphatidylglycerol ditetradecanoyl → H+ + Myristic acid + 2-Acyl-sn-glycero-3-phosphoglycerol tetradecanoyl in the cytosol. Phospholipase A1 (phosphatidylglycerol, n-C14:0) (periplasm) (EC 3.1.1.32), no gene assigned.
- H2O + Phosphatidylglycerol ditetradec-7-enoyl → H+ + tetradecenoate + 2-Acyl-sn-glycero-3-phosphoglycerol tetradec-7-enoyl in the cytosol. Phospholipase A1 (phosphatidylglycerol, n-C14:1) (periplasm) (EC 3.1.1.32), no gene assigned.
- H2O + Phosphatidylglycerol dihexadecanoyl → H+ + Palmitate + 2-Acyl-sn-glycero-3-phosphoglycerol hexadecanoyl in the cytosol. Phospholipase A1 (phosphatidylglycerol, n-C16:0) (periplasm) (EC 3.1.1.32), no gene assigned.
- H2O + Phosphatidylglycerol dihexadec-9-enoyl → H+ + hexadecenoate + 2-Acyl-sn-glycero-3-phosphoglycerol hexadec-9-enoyl in the cytosol. Phospholipase A1 (phosphatidylglycerol, n-C16:1) (periplasm) (EC 3.1.1.32), no gene assigned.
- H2O + Phosphatidylglycerol dioctadecanoyl → H+ + ocdca + 2-Acyl-sn-glycero-3-phosphoglycerol octadecanoyl in the cytosol. Phospholipase A1 (phosphatidylglycerol, n-C18:0) (periplasm) (EC 3.1.1.32), no gene assigned.
- H2O + Phosphatidylglycerol dioctadec-11-enoyl → H+ + octadecenoate + 2-Acyl-sn-glycero-3-phosphoglycerol octadec-11-enoyl in the cytosol. Phospholipase A1 (phosphatidylglycerol, n-C18:1) (periplasm) (EC 3.1.1.32), no gene assigned.
- H2O + 1,2-didodecanoyl-sn-glycerol 3-phosphate → 2 H+ + ddca + 1-dodecanoyl-sn-glycerol 3-phosphate in the cytosol. Phospholipase A2 (phosphatidate, n-C12:0) (periplasm) (EC 3.1.1.4), no gene assigned.
- H2O + 1,2-ditetradecanoyl-sn-glycerol 3-phosphate → 2 H+ + Myristic acid + 1-tetradecanoyl-sn-glycerol 3-phosphate in the cytosol. Phospholipase A2 (phosphatidate, n-C14:0) (periplasm) (EC 3.1.1.4), no gene assigned.
- H2O + 1,2-ditetradec-7-enoyl-sn-glycerol 3-phosphate → H+ + 1-tetradec-7-enoyl-sn-glycerol 3-phosphate + tetradecenoate in the cytosol. Phospholipase A2 (phosphatidate, n-C14:1) (periplasm) (EC 3.1.1.4), no gene assigned.
- H2O + 1,2-dihexadecanoyl-sn-glycerol 3-phosphate → H+ + Palmitate + 1-hexadecanoyl-sn-glycerol 3-phosphate in the cytosol. Phospholipase A2 (phosphatidate, n-C16:0) (periplasm) (EC 3.1.1.4), no gene assigned.
- H2O + 1,2-dihexadec-9-enoyl-sn-glycerol 3-phosphate → H+ + 1-hexadec-9-enoyl-sn-glycerol 3-phosphate + hexadecenoate in the cytosol. Phospholipase A2 (phosphatidate, n-C16:1) (periplasm) (EC 3.1.1.4), no gene assigned.
- H2O + 1,2-dioctadecanoyl-sn-glycerol 3-phosphate → 2 H+ + 1-octadecanoyl-sn-glycerol 3-phosphate + ocdca in the cytosol. Phospholipase A2 (phosphatidate, n-C18:0) (periplasm) (EC 3.1.1.4), no gene assigned.
- H2O + 1,2-dioctadec-11-enoyl-sn-glycerol 3-phosphate → H+ + 1-octadec-11-enoyl-sn-glycerol 3-phosphate + octadecenoate in the cytosol. Phospholipase A2 (phosphatidate, n-C18:1) (periplasm) (EC 3.1.1.4), no gene assigned.
- H2O + phosphatidylethanolamine didodecanoyl → H+ + ddca + 1-Acyl-sn-glycero-3-phosphoethanolamine dodecanoyl in the cytosol. Phospholipase A2 (phosphatidylethanolamine, n-C12:0) (periplasm) (EC 3.1.1.4), no gene assigned.
- H2O + phosphatidylethanolamine ditetradecanoyl → H+ + Myristic acid + 1-Acyl-sn-glycero-3-phosphoethanolamine tetradecanoyl in the cytosol. Phospholipase A2 (phosphatidylethanolamine, n-C14:0) (periplasm) (EC 3.1.1.4), no gene assigned.
- H2O + phosphatidylethanolamine ditetradec-7-enoyl → H+ + tetradecenoate + 1-Acyl-sn-glycero-3-phosphoethanolamine tetradec-7-enoyl in the cytosol. Phospholipase A2 (phosphatidylethanolamine, n-C14:1) (periplasm) (EC 3.1.1.4), no gene assigned.
- H2O + phosphatidylethanolamine dihexadecanoyl → H+ + Palmitate + 1-Acyl-sn-glycero-3-phosphoethanolamine hexadecanoyl in the cytosol. Phospholipase A2 (phosphatidylethanolamine, n-C16:0) (periplasm) (EC 3.1.1.4), no gene assigned.
- H2O + phosphatidylethanolamine dihexadec-9enoyl → H+ + hexadecenoate + 1-Acyl-sn-glycero-3-phosphoethanolamine hexadec-9-enoyl in the cytosol. Phospholipase A2 (phosphatidylethanolamine, n-C16:1) (periplasm) (EC 3.1.1.4), no gene assigned.
- H2O + phosphatidylethanolamine dioctadec-11-enoyl → H+ + octadecenoate + L-2-Lysophosphatidylethanolamine in the cytosol. Phospholipase A2 (phosphatidylethanolamine, n-C18:1) (periplasm) (EC 3.1.1.4), no gene assigned.
- H2O + Phosphatidylglycerol didodecanoyl → H+ + ddca + 1-Acyl-sn-glycero-3-phosphoglycerol dodecanoyl in the cytosol. Phospholipase A2 (phosphatidylglycerol, n-C12:0) (periplasm) (EC 3.1.1.4), no gene assigned.
- H2O + Phosphatidylglycerol ditetradecanoyl → H+ + Myristic acid + 1-Acyl-sn-glycero-3-phosphoglycerol tetradecanoyl in the cytosol. Phospholipase A2 (phosphatidylglycerol, n-C14:0) (periplasm) (EC 3.1.1.4), no gene assigned.
- H2O + Phosphatidylglycerol ditetradec-7-enoyl → H+ + tetradecenoate + 1-Acyl-sn-glycero-3-phosphoglycerol tetradec-7-enoyl in the cytosol. Phospholipase A2 (phosphatidylglycerol, n-C14:1) (periplasm) (EC 3.1.1.4), no gene assigned.
- H2O + Phosphatidylglycerol dihexadecanoyl → H+ + Palmitate + 1-Acyl-sn-glycero-3-phosphoglycerol hexadecanoyl in the cytosol. Phospholipase A2 (phosphatidylglycerol, n-C16:0) (periplasm) (EC 3.1.1.4), no gene assigned.
- H2O + Phosphatidylglycerol dihexadec-9-enoyl → H+ + hexadecenoate + 1-Acyl-sn-glycero-3-phosphoglycerol hexadec-9-enoyl in the cytosol. Phospholipase A2 (phosphatidylglycerol, n-C16:1) (periplasm) (EC 3.1.1.4), no gene assigned.
- H2O + Phosphatidylglycerol dioctadecanoyl → H+ + ocdca + 1-Acyl-sn-glycero-3-phosphoglycerol octadecanoyl in the cytosol. Phospholipase A2 (phosphatidylglycerol, n-C18:0) (periplasm) (EC 3.1.1.4), no gene assigned.
- H2O + Phosphatidylglycerol dioctadec-11-enoyl → H+ + octadecenoate + 1-Acyl-sn-glycero-3-phosphoglycerol octadec-11-enoyl in the cytosol. Phospholipase A2 (phosphatidylglycerol, n-C18:1) (periplasm) (EC 3.1.1.4), no gene assigned.
- ATP + CoA + octanoate → PPi + H+ + AMP + Octanoyl-CoA in the cytosol. octanoyl-CoA ligase (EC 6.2.1.3), no gene assigned.
- ATP + CoA + octadecynoate → PPi + AMP + Octadecynoyl-CoA in the cytosol. fatty-acid--CoA ligase (octadecynoate) (EC 6.2.1.3), no gene assigned.
- ATP + CoA + Decanoate → PPi + H+ + AMP + Decanoyl-CoA in the cytosol. fatty-acid--CoA ligase (decanoate), peroxisomal (EC 6.2.1.3), no gene assigned.
- ATP + CoA + Fatty acid (Iso-C16:1) ⇌ PPi + H+ + AMP + Iso-C16:1 CoA in the cytosol. fatty-acid--CoA ligase (Iso-C16:1) (EC 6.2.1.3), no gene assigned.
- ATP + CoA + Fatty acid (Anteiso-C17:1) ⇌ PPi + H+ + AMP + Anteiso-C17:1 CoA in the cytosol. fatty-acid--CoA ligase (anteiso-C17:1) (EC 6.2.1.3), no gene assigned.
- ATP + CoA + Fatty acid (Iso-C17:1) ⇌ PPi + H+ + AMP + Iso-C17:1 CoA in the cytosol. fatty-acid--CoA ligase (Iso-C17:1) (EC 6.2.1.3), no gene assigned.
- ATP + CoA + fa1 → PPi + AMP + Iso-C14:0 CoA in the cytosol. fatty-acid--CoA ligase (Iso-C14:0) (EC 6.2.1.3), no gene assigned.
- ATP + CoA + fa4 → PPi + AMP + Anteiso-C15:0 CoA in the cytosol. fatty-acid--CoA ligase (anteiso-C15:0) (EC 6.2.1.3), no gene assigned.
- ATP + CoA + fa3 → PPi + AMP + Iso-C15:0 CoA in the cytosol. fatty-acid--CoA ligase (Iso-C15:0) (EC 6.2.1.3), no gene assigned.
- ATP + CoA + fa6 → PPi + AMP + Iso-C16:0 CoA in the cytosol. fatty-acid--CoA ligase (Iso-C16:0) (EC 6.2.1.3), no gene assigned.
- ATP + CoA + fa11 → PPi + AMP + Iso-C17:0 CoA in the cytosol. fatty-acid--CoA ligase (Iso-C17:0) (EC 6.2.1.3), no gene assigned.
- ATP + CoA + Oleate → PPi + H+ + AMP + cis-octadec-9-enoyl-coa in the cytosol. acyl coa transferase (c18:1(c9)) (EC 6.2.1.3), no gene assigned.